One subsystem of ecoli_ed1a (areias03/areias03.github.io), a genome-scale metabolic model of an organism or community that the file does not name: 3 reactions and 1 gene.
The model file names no subsystems; reactions are grouped by the subsystem or pathway that their identifiers have in BiGG, VMH, KEGG or MetaCyc, so a group may be only a fragment of its pathway.

- FAD + H2O + D-Methionine -> 2-keto-4-methylthiobutyrate + FADH2 + Ammonium in the cytosol. D Amino acid dehydrogenase  D met, no gene assigned.
- FAD + D-Proline -> 1-Pyrroline-2-carboxylate + FADH2 in the cytosol. D Amino acid dehydrogenase  pro D, no gene assigned.
- 1-Pyrroline-2-carboxylate + 2 H+ + NADPH -> NADP+ + L-Proline in the cytosol. Delta1 piperideine 2 carboxylate reductase, encoded by WP_000443514.1.

Subsystem: Alternate Carbon and Nitrogen source, D Amino acids Metabolism